Organism: Homo sapiens
Category: Metabolic

Summary:
A triglyceride (TG, triacylglycerol, TAG, or triacylglyceride) is an ester derived from glycerol and three fatty acids. Triglycerides are the main constituents of body fat in humans and other animals, as well as vegetable fat. They are also present in the blood to enable the bidirectional transference of adipose fat and blood glucose from the liver, and are a major component of human skin oils. (Wikipedia) De novo biosynthesis of triglycerides is also known as the phosphatidic acid pathway, and it is mainly associated with the liver and adipose tissue. All membrane-localized enzymes are coloured dark green in the image. First, dihydroxyacetone phosphate (or glycerone phosphate) from glycolysis is used by the cytosolic enzyme glycerol-3-phosphate dehydrogenase [NAD(+)] to synthesize sn-glycerol 3-phosphate. Second, the mitochondrial outer membrane enzyme glycerol-3-phosphate acyltransferase esterifies an acyl-group to the sn-1 position of sn-glycerol 3-phosphate to form 1-acyl-sn-glycerol 3-phosphate (lysophosphatidic acid or LPA). The next three steps are localized to the endoplasmic reticulum membrane. The enzyme 1-acyl-sn-glycerol-3-phosphate acyltransferase converts LPA into phosphatidic acid (1,2-diacyl-sn-glycerol 3-phosphate) by esterifying an acyl-group to the sn-2 position of the glycerol backbone. Next, magnesium-dependent phosphatidate phosphatase catalyzes the conversion of phosphatidic acid into diacylglycerol. Last, the enzyme diacylglycerol O-acyltransferase synthesizes triacylglycerol from diacylglycerol and a fatty acyl-CoA.

Steps:
1. NADH + Dihydroxyacetone phosphate + Hydrogen Ion => NAD + Glycerol 3-phosphate; enzyme: Glycerol-3-phosphate dehydrogenase [NAD(+)], cytoplasmic (GPD1)
2. Octanoyl-CoA + Glycerol 3-phosphate => Coenzyme A + LPA(8:0/0:0); enzyme: Glycerol-3-phosphate acyltransferase 1, mitochondrial (GPAM)
3. LPA(8:0/0:0) + Anteisopentacosanoyl-CoA => Coenzyme A + PA(8:0/a-25:0); enzyme: 1-acyl-sn-glycerol-3-phosphate acyltransferase alpha (AGPAT1)
4. PA(8:0/a-25:0) + Water => DG(8:0/a-25:0/0:0) + Phosphate; enzyme: Phosphatidate phosphatase LPIN1 (LPIN1)
5. Tridecanoyl-CoA + DG(8:0/a-25:0/0:0) => TG(8:0/a-25:0/13:0) + Coenzyme A; enzyme: Diacylglycerol O-acyltransferase 1 (DGAT1)

Linked pathways:
Glycolysis via Dihydroxyacetone phosphate

Proteins:
Glycerol-3-phosphate acyltransferase 1, mitochondrial (GPAM, Q9HCL2); Glycerol-3-phosphate dehydrogenase [NAD(+)], cytoplasmic (GPD1, P21695); 1-acyl-sn-glycerol-3-phosphate acyltransferase alpha (AGPAT1, Q99943); Diacylglycerol O-acyltransferase 1 (DGAT1, O75907); Phosphatidate phosphatase LPIN1 (LPIN1, Q14693)

Metabolites:
Anteisopentacosanoyl-CoA; Coenzyme A; DG(8:0/a-25:0/0:0); Dihydroxyacetone phosphate; Glycerol 3-phosphate; Hydrogen Ion; LPA(8:0/0:0); NAD; NADH; Octanoyl-CoA; PA(8:0/a-25:0); Phosphate; TG(8:0/a-25:0/13:0); Tridecanoyl-CoA; Water

References:
PMID 18238778, PMID 21873652, PMID 16214399, PMID 8944226, PMID 24549054, PMID 7772607, PMID 14702039, PMID 17974005

Pathway: De Novo Triacylglycerol Biosynthesis TG(8:0/a-25:0/13:0) (SMP0037490, PW038393)